Nitrogen cycle - Klebsiella pneumoniae Kp52.145
KEGG pathway kpnk01310
Organism: Klebsiella pneumoniae Kp52.145 (Prokaryotes > Bacteria > Enterobacteria > Klebsiella)
The steps and any description are KEGG's general ones. This genome's genes are matched to them by orthology.
Class: Pathway map

[Dissimilatory nitrate reduction, nitrate => ammonia (module M00530, complete in this genome)]
1. Nitrate => Nitrite. Nitrite + Acceptor + H2O <=> Nitrate + Reduced acceptor (R00798, EC 1.7.99.-). Catalysed by nitrate reductase / nitrite oxidoreductase, alpha subunit: narZ (BN49_2980), narG (BN49_3322); nitrate reductase / nitrite oxidoreductase, beta subunit: narY (BN49_2981), narH (BN49_3321); assimilatory nitrate reductase catalytic subunit: nasA (BN49_3327); nitrate reductase gamma subunit: narV (BN49_2983), narI (BN49_3319). Alternatively: Nitrate + Hydroquinone <=> Nitrite + Quinone + H2O (R09497, EC 1.7.5.1). Catalysed by nitrate reductase / nitrite oxidoreductase, alpha subunit: narZ, narG; nitrate reductase / nitrite oxidoreductase, beta subunit: narY, narH; nitrate reductase gamma subunit: narV, narI.
2. Nitrite => Ammonia. Ammonia + 3 NAD+ + 2 H2O <=> Nitrite + 3 NADH + 3 H+ (R00787, EC 1.7.1.15, 1.7.1.4). Catalysed by nitrite reductase [NAD(P)H]: nasB (BN49_3328); nitrite reductase (NADH) large subunit: nirB (BN49_0365); nitrite reductase (NADH) small subunit: nirD (BN49_0364).

[Modules complete in this genome]
  Assimilatory nitrate reduction, nitrate => ammonia (M00531)
  Dissimilatory nitrate reduction, nitrate => ammonia (M00530)
